One subsystem of Path2Models BMID000000140749, a genome-scale metabolic model of Lachancea thermotolerans (strain ATCC 56472 / CBS 6340 / NRRL Y-8284): 1 reaction and 1 gene.
The model assigns no subsystems; reactions are grouped by the KEGG pathway of their KEGG reaction, so a group may be only a fragment of its pathway. Arrows are two-way because the pipeline did not curate directions.

1. farnesyl-diphosphate:farnesyl-diphosphate farnesyltransferase, EC 2.5.1.-, 2.5.1.103, 2.5.1.21, 2.5.1.96
   2 Farnesyl diphosphate <=> diphosphate(3-) + presqualene diphosphate  (intracellular)
   Genes: ERG9 [KLTH0F06886g]

Subsystem: Carotenoid biosynthesis